EMBL GEMs Tessaracoccus massiliensis SIT6: Cell Envelope Biosynthesis
Organism: Tessaracoccus massiliensis SIT6
97 reactions and 38 genes.
The model file names no subsystems; reactions are grouped by the subsystem or pathway that their identifiers have in BiGG, VMH, KEGG or MetaCyc, so a group may be only a fragment of its pathway.

1. 3-oxoacyl-[acyl-carrier-protein] reductase (n-C4:0), EC 1.1.1.100
   Acetoacetyl-ACP + H+ + NADPH <=> (3R)-3-Hydroxyacyl-[acyl-carrier protein] + NADP+  (cytosol)
   Genes: WP_040282623.1 or WP_040283046.1 or WP_040283773.1 or WP_052459679.1 or WP_052459920.1

2. 3-hydroxyacyl-[acyl-carrier-protein] dehydratase (n-C4:0), EC 4.2.1.58
   (3R)-3-Hydroxyacyl-[acyl-carrier protein] => But-2-enoyl-[acyl-carrier protein] + H2O  (cytosol)

3. Enoyl-[acyl-carrier-protein] reductase (NADH) (n-C4:0), EC 2.3.1.-
   But-2-enoyl-[acyl-carrier protein] + H+ + NADH => Butyryl-ACP (n-C4:0ACP) + NAD+  (cytosol)
   Genes: WP_040283114.1

4. 3-oxoacyl-[acyl-carrier-protein] synthase (n-C6:0), EC 2.3.1.86
   Butyryl-ACP (n-C4:0ACP) + H+ + Malonyl-[acyl-carrier protein] => 3-Oxohexanoyl-[acyl-carrier protein] + Acyl carrier protein + CO2  (cytosol)
   Genes: WP_040284408.1

5. 3-oxoacyl-[acyl-carrier-protein] reductase (n-C6:0), EC 2.3.1.86
   3-Oxohexanoyl-[acyl-carrier protein] + H+ + NADPH <=> (R)-3-Hydroxyhexanoyl-[acyl-carrier protein] + NADP+  (cytosol)
   Genes: WP_040282623.1 or WP_040283046.1 or WP_040283773.1 or WP_052459679.1 or WP_052459920.1

6. 3-hydroxyacyl-[acyl-carrier-protein] dehydratase (n-C6:0), EC 4.2.1.59
   (R)-3-Hydroxyhexanoyl-[acyl-carrier protein] => H2O + Trans-Hex-2-enoyl-[acyl-carrier protein]  (cytosol)

7. Enoyl-[acyl-carrier-protein] reductase (NADH) (n-C6:0), EC 2.3.1.-
   H+ + NADH + Trans-Hex-2-enoyl-[acyl-carrier protein] => Hexanoyl-ACP (n-C6:0ACP) + NAD+  (cytosol)
   Genes: WP_040283114.1

8. 3-oxoacyl-[acyl-carrier-protein] synthase (n-C8:0), EC 2.3.1.86
   H+ + Hexanoyl-ACP (n-C6:0ACP) + Malonyl-[acyl-carrier protein] => 3-Oxooctanoyl-[acyl-carrier protein] + Acyl carrier protein + CO2  (cytosol)
   Genes: WP_040284408.1

9. 3-oxoacyl-[acyl-carrier-protein] reductase (n-C8:0), EC 2.3.1.86
   3-Oxooctanoyl-[acyl-carrier protein] + H+ + NADPH <=> (R)-3-Hydroxyoctanoyl-[acyl-carrier protein] + NADP+  (cytosol)
   Genes: WP_040282623.1 or WP_040283046.1 or WP_040283773.1 or WP_052459679.1 or WP_052459920.1

10. 3-hydroxyacyl-[acyl-carrier-protein] dehydratase (n-C8:0), EC 4.2.1.59
   (R)-3-Hydroxyoctanoyl-[acyl-carrier protein] => H2O + Trans-Oct-2-enoyl-[acyl-carrier protein]  (cytosol)

11. Enoyl-[acyl-carrier-protein] reductase (NADH) (n-C8:0), EC 2.3.1.-
   H+ + NADH + Trans-Oct-2-enoyl-[acyl-carrier protein] => NAD+ + Octanoyl-ACP (n-C8:0ACP)  (cytosol)
   Genes: WP_040283114.1

12. 3-oxoacyl-[acyl-carrier-protein] synthase (n-C10:0), EC 2.3.1.86
   H+ + Malonyl-[acyl-carrier protein] + Octanoyl-ACP (n-C8:0ACP) => 3-Oxodecanoyl-[acyl-carrier protein] + Acyl carrier protein + CO2  (cytosol)
   Genes: WP_040284408.1

13. 3-oxoacyl-[acyl-carrier-protein] reductase (n-C10:0), EC 2.3.1.86
   3-Oxodecanoyl-[acyl-carrier protein] + H+ + NADPH <=> (R)-3-Hydroxydecanoyl-[acyl-carrier protein] + NADP+  (cytosol)
   Genes: WP_040282623.1 or WP_040283046.1 or WP_040283773.1 or WP_052459679.1 or WP_052459920.1

14. 3-hydroxyacyl-[acyl-carrier-protein] dehydratase (n-C10:0), EC 4.2.1.59
   (R)-3-Hydroxydecanoyl-[acyl-carrier protein] => H2O + Trans-Dec-2-enoyl-[acyl-carrier protein]  (cytosol)

15. Enoyl-[acyl-carrier-protein] reductase (NADH) (n-C10:0), EC 2.3.1.-
   H+ + NADH + Trans-Dec-2-enoyl-[acyl-carrier protein] => Decanoyl-ACP (n-C10:0ACP) + NAD+  (cytosol)
   Genes: WP_040283114.1

16. 3-oxoacyl-[acyl-carrier-protein] synthase (n-C12:0), EC 2.3.1.86
   Decanoyl-ACP (n-C10:0ACP) + H+ + Malonyl-[acyl-carrier protein] => 3-Oxododecanoyl-[acyl-carrier protein] + Acyl carrier protein + CO2  (cytosol)
   Genes: WP_040284408.1

17. 3-oxoacyl-[acyl-carrier-protein] reductase (n-C12:0), EC 2.3.1.86
   3-Oxododecanoyl-[acyl-carrier protein] + H+ + NADPH <=> (R)-3-Hydroxydodecanoyl-[acyl-carrier protein] + NADP+  (cytosol)
   Genes: WP_040282623.1 or WP_040283046.1 or WP_040283773.1 or WP_052459679.1 or WP_052459920.1

18. 3-hydroxyacyl-[acyl-carrier-protein] dehydratase (n-C12:0), EC 4.2.1.59
   (R)-3-Hydroxydodecanoyl-[acyl-carrier protein] => H2O + Trans-Dodec-2-enoyl-[acyl-carrier protein]  (cytosol)

19. Enoyl-[acyl-carrier-protein] reductase (NADH) (n-C12:0), EC 2.3.1.-
   H+ + NADH + Trans-Dodec-2-enoyl-[acyl-carrier protein] => Dodecanoyl-ACP (n-C12:0ACP) + NAD+  (cytosol)
   Genes: WP_040283114.1

20. 3-oxoacyl-[acyl-carrier-protein] synthase (n-C14:0), EC 2.3.1.86
   Dodecanoyl-ACP (n-C12:0ACP) + H+ + Malonyl-[acyl-carrier protein] => 3-Oxotetradecanoyl-[acyl-carrier protein] + Acyl carrier protein + CO2  (cytosol)
   Genes: WP_040284408.1

21. 3-oxoacyl-[acyl-carrier-protein] reductase (n-C14:0), EC 2.3.1.86
   3-Oxotetradecanoyl-[acyl-carrier protein] + H+ + NADPH <=> (R)-3-Hydroxytetradecanoyl-[acyl-carrier protein] + NADP+  (cytosol)
   Genes: WP_040282623.1 or WP_040283046.1 or WP_040283773.1 or WP_052459679.1 or WP_052459920.1

22. 3-hydroxyacyl-[acyl-carrier-protein] dehydratase (n-C14:0), EC 4.2.1.59
   (R)-3-Hydroxytetradecanoyl-[acyl-carrier protein] => H2O + Trans-Tetradec-2-enoyl-[acyl-carrier protein]  (cytosol)

23. Enoyl-[acyl-carrier-protein] reductase (NADH) (n-C14:0), EC 2.3.1.-
   H+ + NADH + Trans-Tetradec-2-enoyl-[acyl-carrier protein] => Myristoyl-ACP (n-C14:0ACP) + NAD+  (cytosol)
   Genes: WP_040283114.1

24. 3-oxoacyl-[acyl-carrier-protein] synthase (n-C16:0), EC 2.3.1.86
   H+ + Malonyl-[acyl-carrier protein] + Myristoyl-ACP (n-C14:0ACP) => 3-Oxohexadecanoyl-[acyl-carrier protein] + Acyl carrier protein + CO2  (cytosol)
   Genes: WP_040284408.1

25. 3-oxoacyl-[acyl-carrier-protein] reductase (n-C16:0), EC 2.3.1.86
   3-Oxohexadecanoyl-[acyl-carrier protein] + H+ + NADPH <=> R-3-hydroxypalmitoyl-[acyl-carrier protein] + NADP+  (cytosol)
   Genes: WP_040282623.1 or WP_040283046.1 or WP_040283773.1 or WP_052459679.1 or WP_052459920.1

26. 3-hydroxyacyl-[acyl-carrier-protein] dehydratase (n-C16:0), EC 4.2.1.59
   R-3-hydroxypalmitoyl-[acyl-carrier protein] => H2O + Trans-Hexadec-2-enoyl-[acyl-carrier protein]  (cytosol)

27. Enoyl-[acyl-carrier-protein] reductase (NADH) (n-C16:0), EC 1.3.1.9
   H+ + NADH + Trans-Hexadec-2-enoyl-[acyl-carrier protein] => NAD+ + Palmitoyl-ACP (n-C16:0ACP)  (cytosol)
   Genes: WP_040283114.1

28. 3-oxoacyl-[acyl-carrier-protein] synthase (n-C18:0), EC 2.3.1.41
   H+ + Malonyl-[acyl-carrier protein] + Palmitoyl-ACP (n-C16:0ACP) => 3-Oxooctadecanoyl-[acyl-carrier protein] + Acyl carrier protein + CO2  (cytosol)
   Genes: WP_040284408.1

29. 3-oxoacyl-[acyl-carrier-protein] reductase (n-C18:0), EC 1.1.1.100
   3-Oxooctadecanoyl-[acyl-carrier protein] + H+ + NADPH <=> (R)-3-Hydroxyoctadecanoyl-[acyl-carrier protein] + NADP+  (cytosol)
   Genes: WP_040282623.1 or WP_040283046.1 or WP_040283773.1 or WP_052459679.1 or WP_052459920.1

30. 3-hydroxyacyl-[acyl-carrier-protein] dehydratase (n-C18:0), EC 4.2.1.61
   (R)-3-Hydroxyoctadecanoyl-[acyl-carrier protein] => H2O + Trans-octadec-2-enoyl-[acyl-carrier protein]  (cytosol)

31. Enoyl-[acyl-carrier-protein] reductase (NADH) (n-C18:0), EC 1.3.1.9
   H+ + NADH + Trans-octadec-2-enoyl-[acyl-carrier protein] => NAD+ + Octadecanoyl-ACP (n-C18:0ACP)  (cytosol)
   Genes: WP_040283114.1

32. Acyl-[acyl-carrier-protein] synthetase (n-C14:0), EC 6.2.1.20
   Acyl carrier protein + ATP + Tetradecanoate (n-C14:0) => AMP + Myristoyl-ACP (n-C14:0ACP) + Diphosphate  (cytosol)

33. Acyl-[acyl-carrier-protein] synthetase  (n-C14:1), EC 6.2.1.20
   Acyl carrier protein + ATP + Tetradecenoate (n-C14:1) => AMP + Diphosphate + Cis-tetradec-7-enoyl-[acyl-carrier protein] (n-C14:1)  (cytosol)

34. 3-oxoacyl-[acyl-carrier-protein] synthase (n-C16:1), EC 2.3.1.41
   H+ + Malonyl-[acyl-carrier protein] + Cis-tetradec-7-enoyl-[acyl-carrier protein] (n-C14:1) => 3-oxo-cis-palm-9-eoyl-[acyl-carrier protein] + Acyl carrier protein + CO2  (cytosol)

35. 3-oxoacyl-[acyl-carrier-protein] reductase (n-C16:1), EC 1.1.1.100
   3-oxo-cis-palm-9-eoyl-[acyl-carrier protein] + H+ + NADPH => (R)-3-hydroxy-cis-palm-9-eoyl-[acyl-carrier protein] + NADP+  (cytosol)
   Genes: WP_040282623.1 or WP_040283046.1 or WP_040283773.1 or WP_052459679.1 or WP_052459920.1

36. 3-hydroxyacyl-[acyl-carrier-protein] dehydratase (n-C16:1), EC 4.2.1.61
   (R)-3-hydroxy-cis-palm-9-eoyl-[acyl-carrier protein] => H2O + Trans-3-cis-9-palmitoleoyl-[acyl-carrier protein]  (cytosol)

37. Enoyl-[acyl-carrier-protein] reductase (NADH) (n-C16:1), EC 1.3.1.9
   H+ + NADH + Trans-3-cis-9-palmitoleoyl-[acyl-carrier protein] => Cis-hexadec-9-enoyl-[acyl-carrier protein] (n-C16:1) + NAD+  (cytosol)
   Genes: WP_040283114.1

38. 3-oxoacyl-[acyl-carrier-protein] synthase (n-C18:1), EC 2.3.1.179
   H+ + Cis-hexadec-9-enoyl-[acyl-carrier protein] (n-C16:1) + Malonyl-[acyl-carrier protein] => 3-oxo-cis-vacc-11-enoyl-[acyl-carrier protein] + Acyl carrier protein + CO2  (cytosol)
   Genes: WP_040284408.1

39. 3-oxoacyl-[acyl-carrier-protein] reductase (n-C18:1), EC 1.1.1.100
   3-oxo-cis-vacc-11-enoyl-[acyl-carrier protein] + H+ + NADPH => (R)-3-hydroxy-cis-vacc-11-enoyl-[acyl-carrier protein] + NADP+  (cytosol)
   Genes: WP_040282623.1 or WP_040283046.1 or WP_040283773.1 or WP_052459679.1 or WP_052459920.1

40. 3-hydroxyacyl-[acyl-carrier-protein] dehydratase (n-C18:1), EC 4.2.1.61
   (R)-3-hydroxy-cis-vacc-11-enoyl-[acyl-carrier protein] => H2O + Trans-3-cis-11-vacceoyl-[acyl-carrier protein]  (cytosol)

41. Enoyl-[acyl-carrier-protein] reductase (NADH) (n-C18:1), EC 1.3.1.9
   H+ + NADH + Trans-3-cis-11-vacceoyl-[acyl-carrier protein] => NAD+ + Cis-octadec-11-enoyl-[acyl-carrier protein] (n-C18:1)  (cytosol)
   Genes: WP_040283114.1

42. Acyl-[acyl-carrier-protein] synthetase  (n-C16:0), EC 6.2.1.20
   Acyl carrier protein + ATP + Hexadecanoate (n-C16:0) => AMP + Palmitoyl-ACP (n-C16:0ACP) + Diphosphate  (cytosol)

43. Acyl-[acyl-carrier-protein] synthetase  (n-C16:1)
   Acyl carrier protein + ATP + Hexadecenoate (n-C16:1) => AMP + Cis-hexadec-9-enoyl-[acyl-carrier protein] (n-C16:1) + Diphosphate  (cytosol)

44. Acyl-[acyl-carrier-protein] synthetase  (n-C18:1)
   Acyl carrier protein + ATP + Octadecenoate (n-C18:1) => AMP + Cis-octadec-11-enoyl-[acyl-carrier protein] (n-C18:1) + Diphosphate  (cytosol)

45. Acyl-[acyl-carrier-protein] synthetase  (n-C18:0), EC 6.2.1.20
   Acyl carrier protein + ATP + Octadecanoate (n-C18:0) => AMP + Octadecanoyl-ACP (n-C18:0ACP) + Diphosphate  (cytosol)

46. Acyl-[acyl-carrier-protein] synthetase  (n-C12:0), EC 6.2.1.
   Acyl carrier protein + ATP + Dodecanoate (n-C12:0) => AMP + Dodecanoyl-ACP (n-C12:0ACP) + Diphosphate  (cytosol)

47. Acyl-[acyl-carrier-protein] synthetase  (n-C10:0), EC 6.2.1.20
   Acyl carrier protein + ATP + Decanoate (n-C10:0) => AMP + Decanoyl-ACP (n-C10:0ACP) + Diphosphate  (cytosol)

48. Acyl-[acyl-carrier-protein] synthetase  (n-C8:0), EC 6.2.1.
   Acyl carrier protein + ATP + Octanoate (n-C8:0) => AMP + Octanoyl-ACP (n-C8:0ACP) + Diphosphate  (cytosol)

49. D-alanine-D-alanine ligase (reversible), EC 6.3.2.4
   2 D-Alanine + ATP <=> ADP + D-Alanyl-D-alanine + H+ + Phosphate  (cytosol)
   Genes: WP_040283829.1 or WP_040284525.1

50. UDP-N-acetylmuramoyl-L-alanyl-D-glutamyl-meso-2,6-diaminopimeloyl-D-alanyl-D-alanine synthetase, EC 6.3.2.10
   D-Alanyl-D-alanine + ATP + UDP-N-acetylmuramoyl-L-alanyl-D-gamma-glutamyl-meso-2,6-diaminopimelate => ADP + H+ + Phosphate + UDP-N-acetylmuramoyl-L-alanyl-D-glutamyl-meso-2,6-diaminopimeloyl-D-alanyl-D-alanine  (cytosol)
   Genes: WP_040284573.1

51. Phospho-N-acetylmuramoyl-pentapeptide-transferase (meso-2,6-diaminopimelate), EC 2.7.8.13
   Undecaprenyl phosphate + UDP-N-acetylmuramoyl-L-alanyl-D-glutamyl-meso-2,6-diaminopimeloyl-D-alanyl-D-alanine => Undecaprenyl-diphospho-N-acetylmuramoyl-L-alanyl-D-glutamyl-meso-2,6-diaminopimeloyl-D-alanyl-D-alanine + UMP  (cytosol)
   Genes: WP_040284572.1

52. UDP-N-acetylglucosamine-N-acetylmuramyl-(pentapeptide)pyrophosphoryl-undecaprenol N-acetylglucosamine transferase, EC 2.4.1.227
   UDP-N-acetyl-D-glucosamine + Undecaprenyl-diphospho-N-acetylmuramoyl-L-alanyl-D-glutamyl-meso-2,6-diaminopimeloyl-D-alanyl-D-alanine => H+ + Undecaprenyl-diphospho-N-acetylmuramoyl-(N-acetylglucosamine)-L-ala-D-glu-meso-2,6-diaminopimeloyl-D-ala-D-ala + UDP  (cytosol)
   Genes: WP_040284570.1

53. PBP substrate translocator
   Undecaprenyl-diphospho-N-acetylmuramoyl-(N-acetylglucosamine)-L-ala-D-glu-meso-2,6-diaminopimeloyl-D-ala-D-ala [cytosol] <=> Undecaprenyl-diphospho-N-acetylmuramoyl-(N-acetylglucosamine)-L-ala-D-glu-meso-2,6-diaminopimeloyl-D-ala-D-ala [extracellular space]
   Genes: WP_052460123.1

54. Fatty-acid-CoA ligase (decanoate transport via vectoral Co-A coupling)
   ATP [cytosol] + CoA [cytosol] + Decanoate (n-C10:0) [periplasm] + H+ [periplasm] => AMP [cytosol] + Decanoyl-CoA (n-C10:0CoA) [cytosol] + H+ [cytosol] + Diphosphate [cytosol]
   Genes: WP_040282593.1 or WP_040284136.1

55. Fatty-acid-CoA thioesterase (decanoate), EC 3.1.2.2
   Decanoyl-CoA (n-C10:0CoA) + H2O => CoA + Decanoate (n-C10:0) + H+  (cytosol)
   Genes: WP_052460243.1

56. Fatty-acid-CoA ligase (dodecanoate transport via vectoral Co-A coupling)
   ATP [cytosol] + CoA [cytosol] + Dodecanoate (n-C12:0) [periplasm] + H+ [periplasm] => AMP [cytosol] + Dodecanoyl-CoA (n-C12:0CoA) [cytosol] + H+ [cytosol] + Diphosphate [cytosol]
   Genes: WP_040282593.1 or WP_040284136.1

57. Fatty-acid-CoA thioesterase (dodecanoate), EC 3.1.2.2
   Dodecanoyl-CoA (n-C12:0CoA) + H2O => CoA + Dodecanoate (n-C12:0) + H+  (cytosol)
   Genes: WP_052460243.1

58. Fatty-acid-CoA ligase (tetradecanoate transport via vectoral Co-A coupling)
   ATP [cytosol] + CoA [cytosol] + H+ [periplasm] + Tetradecanoate (n-C14:0) [periplasm] => AMP [cytosol] + H+ [cytosol] + Diphosphate [cytosol] + Tetradecanoyl-CoA (n-C14:0CoA) [cytosol]
   Genes: WP_040282593.1 or WP_040284136.1

59. Fatty-acid-CoA thioesterase (tetradecanoate), EC 3.1.2.2
   H2O + Tetradecanoyl-CoA (n-C14:0CoA) => CoA + H+ + Tetradecanoate (n-C14:0)  (cytosol)
   Genes: WP_052460243.1

60. Fatty-acid-CoA ligase (tetradecenoate transport via vectoral Co-A coupling)
   ATP [cytosol] + CoA [cytosol] + H+ [periplasm] + Tetradecenoate (n-C14:1) [periplasm] => AMP [cytosol] + H+ [cytosol] + Diphosphate [cytosol] + Tetradecenoyl-CoA (n-C14:1CoA) [cytosol]
   Genes: WP_040282593.1 or WP_040284136.1

61. Fatty-acid-CoA thioesterase (tetradecenoate)
   H2O + Tetradecenoyl-CoA (n-C14:1CoA) => CoA + H+ + Tetradecenoate (n-C14:1)  (cytosol)
   Genes: WP_052460243.1

62. Fatty-acid-CoA ligase (hexadecanoate transport via vectoral Co-A coupling)
   ATP [cytosol] + CoA [cytosol] + H+ [periplasm] + Hexadecanoate (n-C16:0) [periplasm] => AMP [cytosol] + H+ [cytosol] + Palmitoyl-CoA (n-C16:0CoA) [cytosol] + Diphosphate [cytosol]
   Genes: WP_040282593.1 or WP_040284136.1

63. Fatty-acid-CoA thioesterase (hexadecanoate), EC 3.1.2.22
   H2O + Palmitoyl-CoA (n-C16:0CoA) => CoA + H+ + Hexadecanoate (n-C16:0)  (cytosol)
   Genes: WP_052460243.1

64. Fatty-acid-CoA ligase (hexadecenoate transport via vectoral Co-A coupling)
   ATP [cytosol] + CoA [cytosol] + H+ [periplasm] + Hexadecenoate (n-C16:1) [periplasm] => AMP [cytosol] + H+ [cytosol] + Hexadecenoyl-CoA (n-C16:1CoA) [cytosol] + Diphosphate [cytosol]
   Genes: WP_040282593.1 or WP_040284136.1

65. Fatty-acid-CoA thioesterase (hexadecenoate)
   H2O + Hexadecenoyl-CoA (n-C16:1CoA) => CoA + H+ + Hexadecenoate (n-C16:1)  (cytosol)
   Genes: WP_052460243.1

66. Fatty-acid-CoA ligase (octadecanoate transport via vectoral Co-A coupling)
   ATP [cytosol] + CoA [cytosol] + H+ [periplasm] + Octadecanoate (n-C18:0) [periplasm] => AMP [cytosol] + H+ [cytosol] + Diphosphate [cytosol] + Stearoyl-CoA (n-C18:0CoA) [cytosol]
   Genes: WP_040282593.1 or WP_040284136.1

67. Fatty-acid-CoA thioesterase (octadecanoate), EC 3.1.2.2
   H2O + Stearoyl-CoA (n-C18:0CoA) => CoA + H+ + Octadecanoate (n-C18:0)  (cytosol)
   Genes: WP_052460243.1

68. Fatty-acid-CoA ligase (octadecenoate transport via vectoral Co-A coupling)
   ATP [cytosol] + CoA [cytosol] + H+ [periplasm] + Octadecenoate (n-C18:1) [periplasm] => AMP [cytosol] + H+ [cytosol] + Octadecenoyl-CoA (n-C18:1CoA) [cytosol] + Diphosphate [cytosol]
   Genes: WP_040282593.1 or WP_040284136.1

69. Fatty-acid-CoA thioesterase (octadecenoate)
   H2O + Octadecenoyl-CoA (n-C18:1CoA) => CoA + H+ + Octadecenoate (n-C18:1)  (cytosol)
   Genes: WP_052460243.1

70. Fatty-acid-CoA ligase (hexanoate transport via vectoral Co-A coupling)
   ATP [cytosol] + CoA [cytosol] + H+ [periplasm] + Hexanoate (n-C6:0) [periplasm] => AMP [cytosol] + H+ [cytosol] + Hexanoyl-CoA (n-C6:0CoA) [cytosol] + Diphosphate [cytosol]
   Genes: WP_040282593.1 or WP_040284136.1

71. Fatty-acid-CoA thioesterase (hexanoate)
   H2O + Hexanoyl-CoA (n-C6:0CoA) => CoA + H+ + Hexanoate (n-C6:0)  (cytosol)
   Genes: WP_052460243.1

72. Fatty-acid-CoA ligase (octanoate transport via vectoral Co-A coupling)
   ATP [cytosol] + CoA [cytosol] + H+ [periplasm] + Octanoate (n-C8:0) [periplasm] => AMP [cytosol] + H+ [cytosol] + Octanoyl-CoA (n-C8:0CoA) [cytosol] + Diphosphate [cytosol]
   Genes: WP_040282593.1 or WP_040284136.1

73. Fatty-acid-CoA thioesterase (octanoate)
   H2O + Octanoyl-CoA (n-C8:0CoA) => CoA + H+ + Octanoate (n-C8:0)  (cytosol)
   Genes: WP_052460243.1

74. Glucosamine-1-phosphate N-acetyltransferase, EC 2.3.1.157
   Acetyl-CoA + D-Glucosamine 1-phosphate => N-Acetyl-D-glucosamine 1-phosphate + CoA + H+  (cytosol)
   Genes: WP_040282096.1 or WP_040283128.1

75. UDP-N-acetylglucosamine diphosphorylase, EC 2.7.7.23
   N-Acetyl-D-glucosamine 1-phosphate + H+ + UTP => Diphosphate + UDP-N-acetyl-D-glucosamine  (cytosol)
   Genes: WP_040282096.1 or WP_040283128.1

76. UDP-N-acetylglucosamine 1-carboxyvinyltransferase, EC 2.5.1.7
   Phosphoenolpyruvate + UDP-N-acetyl-D-glucosamine => Phosphate + UDP-N-acetyl-3-O-(1-carboxyvinyl)-D-glucosamine  (cytosol)
   Genes: WP_040284312.1 or WP_040284314.1

77. UDP-N-acetylenolpyruvoylglucosamine reductase, EC 1.3.1.98
   H+ + NADPH + UDP-N-acetyl-3-O-(1-carboxyvinyl)-D-glucosamine => NADP+ + UDP-N-acetylmuramate  (cytosol)
   Genes: WP_040284743.1

78. UDP-N-acetylmuramoyl-L-alanine synthetase, EC 6.3.2.8
   L-Alanine + ATP + UDP-N-acetylmuramate => ADP + H+ + Phosphate + UDP-N-acetylmuramoyl-L-alanine  (cytosol)
   Genes: WP_040284569.1

79. UDP-N-acetylmuramoyl-L-alanyl-D-glutamate synthetase, EC 6.3.2.9
   ATP + D-Glutamate + UDP-N-acetylmuramoyl-L-alanine => ADP + H+ + Phosphate + UDP-N-acetylmuramoyl-L-alanyl-D-glutamate  (cytosol)
   Genes: WP_040284571.1

80. UDP-N-acetylmuramoyl-L-alanyl-D-glutamyl-meso-2,6-diaminopimelate synthetase, EC 6.3.2.13
   Meso-2,6-Diaminoheptanedioate + ATP + UDP-N-acetylmuramoyl-L-alanyl-D-glutamate => ADP + H+ + Phosphate + UDP-N-acetylmuramoyl-L-alanyl-D-gamma-glutamyl-meso-2,6-diaminopimelate  (cytosol)
   Genes: WP_082031441.1

81. Alpha-D-glucose cytidylyltransferase, EC 2.7.7.33
   CTP + D-Glucose 1-phosphate + H+ <=> Diphosphate + CDP-glucose  (cytosol)

82. CDP glucose 4 6 dehydratase, EC 4.2.1.45
   CDP-glucose => H2O + CDP-4-dehydro-6-deoxy-D-glucose  (cytosol)

83. CDP 4 dehydro 6 deoxyglucose reductase
   H+ + NADH + CDP-4-dehydro-6-deoxy-D-glucose => H2O + NAD+ + CDP-4-dehydro-3-6-dideoxy-D-glucose  (cytosol)

84. CDP abequose synthase
   H+ + NADH + CDP-4-dehydro-3-6-dideoxy-D-glucose => NAD+ + CDP-abequose  (cytosol)

85. Glucose-1-phosphate thymidylyltransferase, EC 2.7.7.24
   DTTP + D-Glucose 1-phosphate + H+ => DTDPglucose + Diphosphate  (cytosol)
   Genes: WP_040282454.1 or WP_052459966.1

86. DTDPglucose 4,6-dehydratase, EC 4.2.1.46
   DTDPglucose => DTDP-4-dehydro-6-deoxy-D-glucose + H2O  (cytosol)
   Genes: WP_040282452.1 or WP_040282651.1 or WP_082031279.1

87. DTDP-4-dehydrorhamnose 3,5-epimerase, EC 5.1.3.13
   DTDP-4-dehydro-6-deoxy-D-glucose => DTDP-4-dehydro-6-deoxy-L-mannose  (cytosol)

88. DTDP-4-dehydrorhamnose reductase, EC 1.1.1.133
   DTDP-4-dehydro-6-deoxy-L-mannose + H+ + NADPH => DTDP-L-rhamnose + NADP+  (cytosol)
   Genes: WP_040282442.1

89. UTP-glucose-1-phosphate uridylyltransferase (irreversible), EC 2.7.7.9
   D-Glucose 1-phosphate + H+ + UTP => Diphosphate + UDPglucose  (cytosol)
   Genes: WP_040283232.1

90. UDPglucose 6-dehydrogenase, EC 1.1.1.22
   H2O + 2 NAD+ + UDPglucose => 3 H+ + 2 NADH + UDP-D-glucuronate  (cytosol)
   Genes: WP_040283518.1 or WP_040283632.1

91. Glutamine-fructose-6-phosphate transaminase, EC 2.6.1.16
   D-Fructose 6-phosphate + L-Glutamine => D-Glucosamine 6-phosphate + L-Glutamate  (cytosol)
   Genes: WP_040283010.1

92. Phosphoglucosamine mutase, EC 5.4.2.10
   D-Glucosamine 1-phosphate <=> D-Glucosamine 6-phosphate  (cytosol)

93. Glutamate racemase, EC 5.1.1.3
   D-Glutamate <=> L-Glutamate  (cytosol)
   Genes: WP_082031026.1

94. Mannose-1-phosphate guanylyltransferase (GDP), EC 2.7.7.22
   GDP + H+ + D-Mannose 1-phosphate => GDP-D-mannose + Phosphate  (cytosol)
   Genes: WP_040282925.1

95. Myo-inositol 1-phosphatase, EC 3.1.3.25
   H2O + 1D-myo-Inositol 1-phosphate => Myo-Inositol + Phosphate  (cytosol)
   Genes: WP_040284217.1

96. O-antigen Acetyl-Transferase
   Acetyl-CoA + Undecaprenyl diphosphate galactose-rhamnose-mannose-abequose => CoA + Undecaprenyl diphosphate galactose-rhamnose-mannose-abequose-acetyl  (cytosol)

97. Undecaprenyl-diphosphatase
   H2O + Undecaprenyl diphosphate => H+ + Phosphate + Undecaprenyl phosphate  (cytosol)
   Genes: WP_040281911.1

Genes: WP_040282623.1, WP_040283046.1, WP_040283773.1, WP_052459679.1, WP_052459920.1, WP_040284408.1, WP_040283829.1, WP_040284525.1, WP_040283114.1, WP_052460243.1, WP_040282593.1, WP_040284136.1, WP_040282096.1, WP_040283128.1, WP_040282454.1, WP_052459966.1, WP_040283232.1, WP_040283010.1, WP_082031026.1, WP_040282925.1, WP_040284217.1, WP_040284572.1, WP_040282442.1, WP_040282452.1, WP_040282651.1, WP_082031279.1, WP_082031441.1, WP_052460123.1, WP_040284312.1, WP_040284314.1, WP_040284570.1, WP_040284571.1, WP_040284569.1, WP_040284743.1, WP_040281911.1, WP_040283518.1, WP_040283632.1, WP_040284573.1